Glycerophospholipid Metabolism in Homo sapiens
Subsystem of iMOLT4 (opencobra/cobratoolbox), a genome-scale metabolic model of Homo sapiens. It holds 39 reactions and 63 genes.

1. Acetylcholinesterase (ACHEe), EC 3.1.1.7, 3.1.1.8
   acetylcholine + H2O → H+ + Acetate + Choline  (extracellular space)
   Genes: (ACHE) or (ACHE)

2. Choline O-acetyltransferase (CHATn), EC 2.3.1.6
   Acetyl-CoA + Choline ⇌ acetylcholine + CoA  (nucleus)
   Genes: (CHAT) or (CHAT) or (CHAT) or (CHAT)

3. Diacylglycerol phosphate kinase (homo sapiens) (DAGK_hs)
   ATP(4-) + diglyceride ⇌ H+ + ADP + phosphatidate(2-)  (cytosol)
   Genes: (DGKI) or (DGKB) or (DGKZ) or (DGKH) or (DGKG) or (DGKB) or (DGKZ) or (DGKD) or (DGKA) or (DGKH) or (DGKE) or (DGKZ) or (DGKB) or (DGKD) or (DGKQ)

4. Phosphatidate cytidylyltransferase (CDS)
   H+ + phosphatidate(2-) + CTP → Diphosphate + CDP-diacylglycerol(2-)  (cytosol)
   Genes: CDS1

5. Phosphatidylinositol synthase (Homo sapiens) (CDIPTr)
   myo-Inositol + CDP-diacylglycerol(2-) ⇌ H+ + CMP + 1-phosphatidyl-1D-myo-inositol(1-)  (cytosol)
   Genes: (CDIPT) or (CDIPT)

6. Phosphatidylinositol 4-kinase (PIK4)
   ATP(4-) + 1-phosphatidyl-1D-myo-inositol(1-) → H+ + ADP + 1-phosphatidyl-1D-myo-inositol 4-phosphate(3-)  (cytosol)
   Genes: (PI4KB) or (PI4K2A) or (PI4KA)

7. Phosphatidylinositol 4-phosphate 5-kinase (PI4P5K)
   ATP(4-) + 1-phosphatidyl-1D-myo-inositol 4-phosphate(3-) → H+ + ADP + phosphatidylinositol 4,5-bisphosphate  (cytosol)
   Genes: (PIKFYVE) or (PIP4K2B) or (PIKFYVE) or (PIP4K2C) or (PIP5K1A) or (PIP5K1C) or (PIP5K1B) or (PIP4K2B) or (PIP4K2A) or (PIKFYVE)

8. Cardiolipin synthase (homo sapiens) (CLS_hs)
   CDP-diacylglycerol(2-) + phosphatidylglycerol(1-) → H+ + CMP + cardiolipin  (cytosol)
   Genes: CRLS1

9. Phosphatidyl-CMP: glycerophosphate phosphatidyltransferase (PGPPT)
   CDP-diacylglycerol(2-) + Glycerol 3-phosphate → H+ + CMP + phosphatidyl glycerol phosphate  (cytosol)
   Genes: PGS1

10. Phosphatidylglycerol phosphate phosphatase (homo sapiens) (PGPP_hs)
   H2O + phosphatidyl glycerol phosphate → phosphate + phosphatidylglycerol(1-)  (cytosol)

11. Diacylglycerol phosphate kinase (homo sapiens) (DAGKn_hs)
   ATP(4-) + diglyceride ⇌ H+ + ADP + phosphatidate(2-)  (nucleus)
   Genes: (DGKZ) or (DGKI)

12. Glycerol kinase (GLYK), EC 2.7.1.30
   ATP(4-) + Glycerol → H+ + ADP + Glycerol 3-phosphate  (cytosol)
   Genes: (GK) or (GK2) or (GK) or (GK3)

13. Glycerol-3-phosphate dehydrogenase (NAD) (G3PD1), EC 1.1.1.8, 1.1.1.94
   NAD+ + Glycerol 3-phosphate ⇌ H+ + NADH + Dihydroxyacetone phosphate  (cytosol)
   Genes: GPD1

14. Platelet-activating factor acetylhydrolase (PAFHe)
   H2O + 1-alkyl 2-acteylglycerol 3-phosphocholine → H+ + Acetate + 1-alkyl 2-lysoglycerol 3-phosphocholine  (extracellular space)
   Genes: PLA2G7

15. Choline phosphatase (PCHOLPg_hs)
   H2O + Phosphatidylcholine → H+ + Choline + phosphatidate(2-)  (Golgi apparatus)
   Genes: PLD1

16. Phosphatidylethanolamine N-methyltransferase (PETOHMr_hs)
   3 S-Adenosyl-L-methionine + phosphatidylethanolamine → 3 S-Adenosyl-L-homocysteine + 3 H+ + Phosphatidylcholine  (endoplasmic reticulum)
   Genes: (PEMT) or (PEMT) or (PEMT)

17. Choline phosphatase (PCHOLPr_hs)
   H2O + Phosphatidylcholine → H+ + Choline + phosphatidate(2-)  (endoplasmic reticulum)
   Genes: PLD1

18. Phospholipase A2 (PLA2_2e)
   H2O + Phosphatidylcholine → H+ + R total 2 position + lysophosphatidylcholine  (extracellular space)
   Genes: (PLA2G5) or (PLA2G1B) or (PLA2G12A) or (PLA2G2F) or (PLA2G2D) or (PLA2G2A) or (PLA2G10) or (PLA2G2E)

19. Phosphatidylserine decarboxylase (PSDm_hs)
   H+ + phosphatidylserine → CO2 + phosphatidylethanolamine  (mitochondrion)
   Genes: PISD

20. Phosphatidylethanolamine N-methyltransferase (PETOHMm_hs)
   3 S-Adenosyl-L-methionine + phosphatidylethanolamine → 3 H+ + 3 S-Adenosyl-L-homocysteine + Phosphatidylcholine  (mitochondrion)
   Genes: (PEMT) or (PEMT) or (PEMT)

21. Choline phosphatase (PCHOLPm_hs)
   H2O + Phosphatidylcholine → H+ + phosphatidate(2-) + Choline  (mitochondrion)
   Genes: PLD1

22. Phosphatidate cytidylyltransferase (CDSm)
   H+ + CTP + phosphatidate(2-) → Diphosphate + CDP-diacylglycerol(2-)  (mitochondrion)
   Genes: CDS2

23. Choline phosphotransferase (CEPTC)
   CDPcholine + diglyceride → H+ + CMP + Phosphatidylcholine  (cytosol)
   Genes: (CEPT1) or (CHPT1)

24. Choline phosphatase (PCHOLP_hs)
   H2O + Phosphatidylcholine → H+ + phosphatidate(2-) + Choline  (cytosol)
   Genes: PLD2

25. Choline O-acetyltransferase (CHAT), EC 2.3.1.6
   Acetyl-CoA + Choline ⇌ CoA + acetylcholine  (cytosol)
   Genes: (CHAT) or (CHAT) or (CHAT) or (CHAT)

26. Choline kinase (CHOLK), EC 2.7.1.32
   ATP(4-) + Choline → H+ + ADP + choline phosphate(1-)  (cytosol)
   Genes: (CHKB) or (CHKA) or (CHKB) or (CHKA)

27. Choline phosphate phosphatase (CHLP), EC 3.1.3.75
   H2O + choline phosphate(1-) → phosphate + Choline  (cytosol)
   Genes: PHOSPHO1

28. Phosphatidylserine synthase homo sapiens (PSSA1_hs)
   L-serine + Phosphatidylcholine ⇌ Choline + phosphatidylserine  (cytosol)
   Genes: PTDSS1

29. Phosphatidylserine synthase homo sapiens (PSSA2_hs)
   L-serine + phosphatidylethanolamine ⇌ Ethanolamine + phosphatidylserine  (cytosol)
   Genes: PTDSS2

30. Ethanolamine kinase (ETHAK), EC 2.7.1.82
   ATP(4-) + Ethanolamine → H+ + ADP + O-phosphonatoethanaminium(1-)  (cytosol)
   Genes: (CHKA) or (ETNK1) or (CHKA) or (ETNK2)

31. Ethanolamine phosphate phosphatase (ETHP), EC 3.1.3.75
   H2O + O-phosphonatoethanaminium(1-) → phosphate + Ethanolamine  (cytosol)
   Genes: PHOSPHO1

32. Phosphoethanolamine cytidyltransferase (PETHCT), EC 2.7.7.14
   H+ + CTP + O-phosphonatoethanaminium(1-) → Diphosphate + CDP-ethanolamine(1-)  (cytosol)
   Genes: PCYT2

33. Ethanolamine phosphotransferase (CEPTE), EC 2.7.8.1
   CDP-ethanolamine(1-) + diglyceride → H+ + CMP + phosphatidylethanolamine  (cytosol)
   Genes: CEPT1

34. Choline phosphate cytididyltransferase (CHLPCTD), EC 2.7.7.15
   H+ + CTP + choline phosphate(1-) → Diphosphate + CDPcholine  (cytosol)
   Genes: (PCYT1A) or (PCYT1B)

35. Phospholipase A2 (PLA2_2)
   H2O + Phosphatidylcholine → H+ + R total 2 position + lysophosphatidylcholine  (cytosol)
   Genes: (PLA2G6) or (PLA2G2A) or (PLA2G6)

36. Lysophospholipase (LPASE)
   H2O + lysophosphatidylcholine → H+ + R total + sn-Glycero-3-phosphocholine  (cytosol)
   Genes: (PLA2G4A) or (CLC) or (LGALS13)

37. Glycerophosphodiester phosphodiesterase (Glycerophosphocholine) (GPDDA1), EC 3.1.4.2, 3.1.4.46
   H2O + sn-Glycero-3-phosphocholine → H+ + Choline + Glycerol 3-phosphate  (cytosol)

38. Platelet-activating factor acetylhydrolase (PAFH)
   H2O + 1-alkyl 2-acteylglycerol 3-phosphocholine → H+ + Acetate + 1-alkyl 2-lysoglycerol 3-phosphocholine  (cytosol)
   Genes: (PAFAH2) or (PAFAH1B2 and PAFAH1B3) or (PAFAH1B2 and PAFAH1B3 and PAFAH1B1)

39. Alkyl glycerol phosphocholine acetyl transferase (PAFS)
   Acetyl-CoA + 1-alkyl 2-lysoglycerol 3-phosphocholine → CoA + 1-alkyl 2-acteylglycerol 3-phosphocholine  (cytosol)